Lipopolysaccharide biosynthesis in Chromohalobacter salexigens (strain DSM 3043 / ATCC BAA-138 / NCIMB 13768)
Subsystem of Path2Models BMID000000141749, a genome-scale metabolic model of Chromohalobacter salexigens (strain DSM 3043 / ATCC BAA-138 / NCIMB 13768). It holds 20 reactions and 26 genes.
The model assigns no subsystems; reactions are grouped by the KEGG pathway of their KEGG reaction, so a group may be only a fragment of its pathway. Arrows are two-way because the pipeline did not curate directions.

1. D-glycero-beta-D-manno-heptose-7-phosphate aldose-ketose-isomerase, EC 5.3.1.28
   sedoheptulose 7-phosphate(2-) <-> D-glycero-beta-D-manno-heptose 7-phosphate  (intracellular)
   Genes: CSAL_RS11215 [Csal_2202]

2. ATP:D-glycero-beta-D-manno-heptose 7-phosphate 1-phosphotransferase, EC 2.7.1.167
   H(+) + D-glycero-beta-D-manno-heptose 1,7-bisphosphate + ADP <-> D-glycero-beta-D-manno-heptose 7-phosphate + ATP  (intracellular)
   Genes: hldE [Csal_0017]

3. D-glycero-beta-D-manno-heptose 1,7-bisphosphate 7-phosphohydrolase, EC 3.1.3.82
   D-glycero-beta-D-manno-heptose 1,7-bisphosphate + H2O <-> D-glycero-beta-D-manno-heptose 1-phosphate + phosphate  (intracellular)
   Genes: gmhB [Csal_0005]

4. ATP:D-glycero-beta-D-manno-heptose 1-phosphate adenylyltransferase, EC 2.7.7.70
   H(+) + D-glycero-beta-D-manno-heptose 1-phosphate + ATP <-> diphosphate(3-) + ADP-D-glycero-D-manno-heptose(2-)  (intracellular)
   Genes: hldE [Csal_0017]

5. ADP-D-glycero-D-manno-heptose 6-epimerase, EC 5.1.3.20
   ADP-D-glycero-D-manno-heptose(2-) <-> ADP-L-glycero-beta-D-manno-heptose  (intracellular)
   Genes: rfaD [Csal_0008] or MetaCyc_GCJW_277_MONOMER

6. CTP:3-deoxy-D-manno-octulosonate cytidylyltransferase, EC 2.7.7.38
   H(+) + diphosphate(3-) + CMP-3-deoxy-D-manno-octulosonate <-> CTP(3-) + 3-deoxy-D-manno-octulosonate  (intracellular)
   Genes: kdsB [Csal_1589] or MetaCyc_GCJW_1858_MONOMER

7. 3-Deoxy-D-manno-octulosonate-8-phosphate 8-phosphohydrolase, EC 3.1.3.45
   phosphate + 3-deoxy-D-manno-octulosonate <-> 8-phosphonato-3-deoxy-D-manno-oct-2-ulosonate(3-) + H2O  (intracellular)
   Genes: CSAL_RS11315 [Csal_2222] or MetaCyc_GCJW_2491_MONOMER

8. phosphoenolpyruvate:D-arabinose-5-phosphate C-(1-carboxyvinyl)transferase (phosphate-hydrolysing, 2-carboxy-2-oxoethyl-forming), EC 2.5.1.55, 4.1.2.16
   D-arabinose 5-phosphate + H2O + phosphoenolpyruvate <-> 8-phosphonato-3-deoxy-D-manno-oct-2-ulosonate(3-) + phosphate  (intracellular)
   Genes: kdsA [Csal_0618] or MetaCyc_GCJW_887_MONOMER

9. R05146, EC 2.3.1.-
   (KDO)2-(lauroyl)-lipid IVA + holo-[acyl-carrier protein] <-> a dodecanoyl-[acp] + (KDO)2-lipid IVA  (intracellular)
   Genes: CSAL_RS04935 [Csal_0962] or lpxL [Csal_2628]

10. CMP-3-deoxy-D-manno-oct-2-ulosonate:(KDO)-lipid IVA 3-deoxy-D-manno-oct-2-ulosonate transferase, EC 2.4.99.13
   H(+) + CMP + (KDO)2-lipid IVA <-> (KDO)-lipid IVA + CMP-3-deoxy-D-manno-octulosonate  (intracellular)
   Genes: waaA [Csal_0018]

11. CMP-3-deoxy-D-manno-oct-2-ulosonate:lipid IVA 3-deoxy-D-manno-oct-2-ulosonate transferase, EC 2.4.99.12
   H(+) + (KDO)-lipid IVA + CMP <-> lipid IVA(4-) + CMP-3-deoxy-D-manno-octulosonate  (intracellular)
   Genes: waaA [Csal_0018]

12. ATP:2,3,2',3'-tetrakis(3-hydroxytetradecanoyl)-D-glucosaminyl-beta-D-1,6-glucosaminyl-alpha-phosphate 4-O'-phosphotransferase, EC 2.7.1.130
   H(+) + lipid IVA(4-) + ADP <-> lipid A disaccharide + ATP  (intracellular)
   Genes: lpxK [Csal_1587] or MetaCyc_GCJW_1856_MONOMER

13. UDP-2,3-bis(3-hydroxytetradecanoyl)glucosamine:2,3-bis-(3-hydroxytetradecanoyl)-alpha-D-glucosaminyl-1-phosphate 2,3-bis(3-hydroxytetradecanoyl)-glucosaminyltransferase, EC 2.4.1.182
   H(+) + lipid A disaccharide + UDP <-> UDP-2,3-bis(3-hydroxytetradecanoyl)-D-glucosamine(2-) + lipid X(2-)  (intracellular)
   Genes: lpxB [Csal_0576] or MetaCyc_GCJW_845_MONOMER

14. UDP-2,3-bis[(3R)-3-hydroxymyristoyl]-alpha-D-glucosamine 2,3-bis[(3R)-3-hydroxymyristoyl]-beta-D-glucosaminyl 1-phosphate phosphohydrolase, EC 3.6.1.54
   2 H(+) + lipid X(2-) + UMP(2-) <-> UDP-2,3-bis(3-hydroxytetradecanoyl)-D-glucosamine(2-) + H2O  (intracellular)
   Genes: CSAL_RS10450 [Csal_2054] or MetaCyc_GCJW_2323_MONOMER

15. (3R)-3-hydroxymyristoyl-[acyl-carrier protein]:UDP-3-O-[(3R)-3-hydroxymyristoyl]-alpha-D-glucosamine N-acetyltransferase, EC 2.3.1.191
   UDP-2,3-bis(3-hydroxytetradecanoyl)-D-glucosamine(2-) + holo-[acyl-carrier protein] <-> (3R)-3-Hydroxytetradecanoyl-[acyl-carrier protein] + UDP-3-O-[(3R)-3-hydroxytetradecanoyl]-D-glucosamine(1-)  (intracellular)
   Genes: lpxD [Csal_0573]

16. (R)-3-Hydroxytetradecanoly-[acyl-carrier-protein]:UDP-N-acetyl-glucosamine 3-O-(3-hydroxytetradecanoyl)transferase, EC 2.3.1.129
   UDP-3-O-[(3R)-3-hydroxytetradecanoyl]-N-acetyl-alpha-D-glucosamine + holo-[acyl-carrier protein] <-> (3R)-3-Hydroxytetradecanoyl-[acyl-carrier protein] + UDP-N-acetyl-alpha-D-glucosamine(2-)  (intracellular)
   Genes: lpxA [Csal_0575]

17. UDP-3-O-[(3R)-3-hydroxymyristoyl]-N-acetylglucosamine amidohydrolase, EC 3.5.1.108
   H2O + UDP-3-O-[(3R)-3-hydroxytetradecanoyl]-N-acetyl-alpha-D-glucosamine <-> UDP-3-O-[(3R)-3-hydroxytetradecanoyl]-D-glucosamine(1-) + acetate  (intracellular)
   Genes: lpxC [Csal_2184] or MetaCyc_GCJW_2453_MONOMER

18. ATP:(KDO)-lipid IVA 3-deoxy-alpha-D-manno-oct-2-ulopyranose 4-phosphotransferase, EC 2.7.1.166
   H(+) + 4-phospho-(KDO)-lipid IVA + ADP <-> (KDO)-lipid IVA + ATP  (intracellular)
   Genes: CSAL_RS00085 [Csal_0015] or MetaCyc_GCJW_284_MONOMER

19. D-glycero-alpha-D-manno-heptose 1,7-bisphosphate 7-phosphohydrolase, EC 3.1.3.83
   H2O + D-glycero-alpha-D-manno-heptose 1,7-bisphosphate <-> D-glycero-alpha-D-manno-heptose 1-phosphate + phosphate  (intracellular)
   Genes: gmhB [Csal_0005]

20. D-glycero-alpha-D-manno-heptose 7-phosphate aldose-ketose-isomerase, EC 5.3.1.28
   sedoheptulose 7-phosphate(2-) <-> D-glycero-alpha-D-manno-heptose 7-phosphate  (intracellular)
   Genes: CSAL_RS11215 [Csal_2202]

Genes: kdsB, MetaCyc_GCJW_1858_MONOMER, CSAL_RS11315, MetaCyc_GCJW_2491_MONOMER, lpxK, MetaCyc_GCJW_1856_MONOMER, lpxB, MetaCyc_GCJW_845_MONOMER, CSAL_RS11215, gmhB, hldE, CSAL_RS04935, lpxL, waaA, rfaD, MetaCyc_GCJW_277_MONOMER, CSAL_RS10450, MetaCyc_GCJW_2323_MONOMER, kdsA, MetaCyc_GCJW_887_MONOMER, lpxD, lpxC, MetaCyc_GCJW_2453_MONOMER, lpxA, CSAL_RS00085, MetaCyc_GCJW_284_MONOMER